One subsystem of 1122979.3 (emmamglass/bacterialvaginosis_interactions), a genome-scale metabolic model of Prevotella amnii DSM 23384 = JCM 14753: 4 reactions and 3 genes.
The model file names no subsystems; reactions are grouped by the subsystem or pathway that their identifiers have in BiGG, VMH, KEGG or MetaCyc, so a group may be only a fragment of its pathway.
The model names genes by KEGG entries, such as tpi:TREPR_3204. These are probably homologs, not this organism's own genes.

1. Histidinol dehydrogenase, EC 1.1.1.23
   L-Histidinol + NAD <=> NADH + H+ + L-Histidinal  (cytosol)
   Genes: tpi:TREPR_3204

2. Histidinal dehydrogenase, EC 1.1.1.23
   L-Histidinal + H2O + NAD <=> L-Histidine + NADH + 2 H+  (cytosol)
   Genes: tpi:TREPR_3204

3. 5-Formiminotetrahydrofolate:L-glutamate N-formiminotransferase, EC 2.1.2.5
   5-Formiminotetrahydrofolate + L-Glutamate <=> N-Formimino-L-glutamate + Tetrahydrofolate  (cytosol)
   Genes: pit:PIN17_A1822

4. 5-Amino-2-oxopentanoate:2-oxoglutarate aminotransferase, EC 2.6.1.9
   imidazole acetol-phosphate + L-Glutamate <=> L-histidinol-phosphate + 2-Oxoglutarate  (cytosol)
   Genes: pdt:Prede_0674

Subsystem: Histidine metabolism